filtered-Reactions.tbl (DriesClose/Validation-PaRMMoSaHN): starch degradation II
Organism: an organism or community that the file does not name
5 reactions and 4 genes.

- Maltose + Amylotriose <=> D-Glucose + Maltotetraose in the cytosol. Amylomaltase (maltotriose) (EC 2.4.1.25, 2.4.1.3), encoded by OCPOBL_01480 or OCPOBL_12160.
- Maltose + Maltotetraose <=> D-Glucose + Maltopentaose in the cytosol. Amylomaltase (maltotetraose) (EC 2.4.1.25, 2.4.1.3), encoded by OCPOBL_01480 or OCPOBL_12160.
- Maltose + Maltopentaose <=> D-Glucose + Maltohexaose in the cytosol. Amylomaltase (maltopentaose) (EC 2.4.1.25, 2.4.1.3), encoded by OCPOBL_01480 or OCPOBL_12160.
- Maltose + Maltohexaose <=> D-Glucose + Maltoheptaose in the cytosol. Amylomaltase (maltohexaose) (EC 2.4.1.25, 2.4.1.3), encoded by OCPOBL_01480 or OCPOBL_12160.
- H2O + Glycogen => Maltose + Amylotriose in the extracellular space. debranching enzyme, glycogen α-1,6-glucanohydrolase (EC 3.2.1.68), encoded by OCPOBL_10205 or OCPOBL_12800.